One subsystem of 1950450.0 (lanl/friendlyNets), a genome-scale metabolic model of Bacteroidales bacterium UBA2716: 46 reactions and 20 genes.
The model file names no subsystems; reactions are grouped by the subsystem or pathway that their identifiers have in BiGG, VMH, KEGG or MetaCyc, so a group may be only a fragment of its pathway.

1. ATP:CMP phosphotransferase, EC 2.7.4.14, 2.7.4.25
   ATP + CMP + H+ ⇌ ADP + CDP  (cytosol)
   Genes: MDA3823720.1

2. ATP:CDP phosphotransferase, EC 2.7.4.6
   ATP + CDP → ADP + CTP  (cytosol)

3. CTP aminohydrolase, EC 3.5.4.13
   H2O + CTP + H+ → NH3 + UTP  (cytosol)
   Genes: MDA3821865.1

4. Uridine triphosphate pyrophosphohydrolase, EC 3.6.1.19, 3.6.1.8
   H2O + UTP → PPi + 2 H+ + UMP  (cytosol)
   Genes: MDA3821588.1

5. dATP:uridine 5'-phosphotransferase, EC 2.7.1.48
   dATP + Uridine ⇌ dADP + H+ + UMP  (cytosol)
   Genes: MDA3821784.1

6. Uridine 5'-monophosphate phosphohydrolase, EC 3.1.3.5
   H2O + UMP → Phosphate + Uridine  (cytosol)
   Genes: MDA3823468.1 or MDA3823972.1

7. dTTP:uridine 5'-phosphotransferase, EC 2.7.1.48
   Uridine + TTP → H+ + UMP + dTDP  (cytosol)
   Genes: MDA3821784.1

8. dGTP:uridine 5'-phosphotransferase, EC 2.7.1.48
   dGTP + Uridine ⇌ H+ + UMP + dGDP  (cytosol)
   Genes: MDA3821784.1

9. ATP:UMP phosphotransferase, EC 2.7.4.14, 2.7.4.22, 2.7.4.4
   ATP + H+ + UMP ⇌ ADP + UDP  (cytosol)
   Genes: MDA3822902.1

10. dCTP:uridine 5'-phosphotransferase, EC 2.7.1.48
   Uridine + dCTP ⇌ H+ + UMP + dCDP  (cytosol)
   Genes: MDA3821784.1

11. dUTP:uridine 5'-phosphotransferase, EC 2.7.1.48
   Uridine + dUTP ⇌ H+ + UMP + dUDP  (cytosol)
   Genes: MDA3821784.1

12. ITP:uridine 5'-phosphotransferase, EC 2.7.1.48
   ITP + Uridine ⇌ IDP + H+ + UMP  (cytosol)
   Genes: MDA3821784.1

13. dUTP:cytidine 5'-phosphotransferase, EC 2.7.1.48
   dUTP + Cytidine ⇌ dUDP + CMP + H+  (cytosol)
   Genes: MDA3821784.1

14. ATP:dCMP phosphotransferase, EC 2.7.4.14, 2.7.4.25
   dCMP + ATP + H+ ⇌ dCDP + ADP  (cytosol)
   Genes: MDA3823720.1

15. dCTP:cytidine 5'-phosphotransferase, EC 2.7.1.48
   dCTP + Cytidine ⇌ CMP + H+ + dCDP  (cytosol)
   Genes: MDA3821784.1

16. dGTP:cytidine 5'-phosphotransferase, EC 2.7.1.48
   dGTP + Cytidine ⇌ CMP + H+ + dGDP  (cytosol)
   Genes: MDA3821784.1

17. ATP:dTDP phosphotransferase, EC 2.7.4.6
   ATP + dTDP → ADP + TTP  (cytosol)

18. dTTP:cytidine 5'-phosphotransferase, EC 2.7.1.48
   TTP + Cytidine → CMP + H+ + dTDP  (cytosol)
   Genes: MDA3821784.1

19. UTP:uridine 5'-phosphotransferase, EC 2.7.1.48
   UTP + Uridine → UDP + H+ + UMP  (cytosol)
   Genes: MDA3821784.1

20. GTP:uridine 5'-phosphotransferase, EC 2.7.1.48
   GTP + Uridine → GDP + H+ + UMP  (cytosol)
   Genes: MDA3821784.1

21. ATP:uridine 5'-phosphotransferase, EC 2.7.1.48
   ATP + Uridine → ADP + H+ + UMP  (cytosol)
   Genes: MDA3821784.1

22. dATP:cytidine 5'-phosphotransferase, EC 2.7.1.48
   dATP + Cytidine ⇌ CMP + H+ + dADP  (cytosol)
   Genes: MDA3821784.1

23. UTP:L-glutamine amido-ligase (ADP-forming), EC 6.3.4.2
   H2O + ATP + L-Glutamine + UTP → ADP + Phosphate + L-Glutamate + CTP + 2 H+  (cytosol)
   Genes: MDA3824074.1

24. CTP diphosphohydrolase (diphosphate-forming), EC 3.6.1.-, 3.6.1.65, 3.6.1.8
   H2O + CTP → PPi + CMP + 2 H+  (cytosol)
   Genes: MDA3821588.1

25. UTP:ammonia ligase(ADP-forming), EC 6.3.4.2
   ATP + NH3 + UTP → ADP + Phosphate + CTP + 2 H+  (cytosol)
   Genes: MDA3824074.1

26. UTP:cytidine 5'-phosphotransferase, EC 2.7.1.48
   UTP + Cytidine → UDP + CMP + H+  (cytosol)
   Genes: MDA3821784.1

27. orotidine-5'-phosphate carboxy-lyase (UMP-forming), EC 4.1.1.23
   Orotidylic acid + H+ → UMP + CO2  (cytosol)
   Genes: MDA3823081.1

28. (S)-Dihydroorotate amidohydrolase, EC 3.5.2.3
   H2O + S-Dihydroorotate ⇌ N-Carbamoyl-L-aspartate + H+  (cytosol)
   Genes: MDA3823709.1

29. Cytidine-5'-monophosphate phosphohydrolase, EC 3.1.3.5, 3.1.3.91
   H2O + CMP → Phosphate + Cytidine  (cytosol)
   Genes: MDA3823972.1 or MDA3823468.1

30. GTP:cytidine 5'-phosphotransferase, EC 2.7.1.-, 2.7.1.48
   GTP + Cytidine → GDP + CMP + H+  (cytosol)
   Genes: MDA3821784.1

31. ATP:cytidine 5'-phosphotransferase, EC 2.7.1.-, 2.7.1.213, 2.7.1.48
   ATP + Cytidine → ADP + CMP + H+  (cytosol)
   Genes: MDA3821784.1

32. hydrogen-carbonate:L-glutamine amido-ligase (ADP-forming, carbamate-phosphorylating), EC 6.3.5.5
   H2O + 2 ATP + L-Glutamine + H2CO3 → 2 ADP + Phosphate + L-Glutamate + 2 H+ + Carbamoylphosphate  (cytosol)
   Genes: (MDA3821499.1 or MDA3823708.1) and MDA3824177.1

33. Carbamoyl-phosphate:L-aspartate carbamoyltransferase, EC 2.1.3.2
   L-Aspartate + Carbamoylphosphate → Phosphate + H+ + N-Carbamoyl-L-aspartate  (cytosol)
   Genes: MDA3821112.1

34. dCTP aminohydrolase, EC 3.5.4.13
   H2O + H+ + dCTP → NH3 + dUTP  (cytosol)
   Genes: MDA3821865.1

35. dUTP nucleotidohydrolase, EC 3.6.1.19, 3.6.1.23
   H2O + dUTP → PPi + 2 H+ + dUMP  (cytosol)
   Genes: MDA3822974.1

36. 2'-Deoxyuridine 5'-monophosphate phosphohydrolase, EC 3.1.3.5
   H2O + dUMP → Phosphate + Deoxyuridine  (cytosol)
   Genes: MDA3823972.1 or MDA3823468.1 or MDA3823972.1

37. deoxyuridine:orthophosphate 2-deoxy-D-ribosyltransferase, EC 2.4.2.1, 2.4.2.23, 2.4.2.3
   Phosphate + Deoxyuridine ⇌ Uracil + deoxyribose-1-phosphate  (cytosol)
   Genes: MDA3821671.1

38. UMP:diphosphate phospho-alpha-D-ribosyltransferase, EC 2.4.2.9
   Uracil + PRPP → PPi + H+ + UMP  (cytosol)
   Genes: MDA3821113.1 and MDA3823809.1

39. NADPH:oxidized-thioredoxin oxidoreductase, EC 1.6.4.5, 1.8.1.9
   NADPH + H+ + trdox ⇌ NADP + trdrd  (cytosol)
   Genes: MDA3821547.1

40. ATP:UDP phosphotransferase, EC 2.7.4.6
   ATP + UDP → ADP + UTP  (cytosol)

41. 2'-Deoxycytidine 5'-monophosphate phosphohydrolase, EC 3.1.3.-, 3.1.3.5
   H2O + dCMP → Deoxycytidine + Phosphate  (cytosol)
   Genes: MDA3823972.1 or MDA3823468.1

42. ATP:deoxycitidine 5'-phosphotransferase, EC 2.7.1.145, 2.7.1.74
   ATP + Deoxycytidine → ADP + H+ + dCMP  (cytosol)

43. dCMP aminohydrolase, EC 3.5.4.12
   H2O + H+ + dCMP → dUMP + NH3  (cytosol)
   Genes: MDA3821152.1

44. Thymidylate 5'-phosphohydrolase, EC 3.1.3.35, 3.1.3.5
   dTMP + H2O → Phosphate + Thymidine  (cytosol)
   Genes: MDA3823468.1 or MDA3823972.1

45. ATP:thymidine 5'-phosphotransferase, EC 2.7.1.21
   ATP + Thymidine → ADP + H+ + dTMP  (cytosol)

46. ATP:dTMP phosphotransferase, EC 2.7.4.12, 2.7.4.13, 2.7.4.9
   ATP + H+ + dTMP → ADP + dTDP  (cytosol)

Subsystem: Pyrimidine metabolism